59310.0 (lanl/friendlyNets): Starch and sucrose metabolism
Organism: Streptococcus macedonicus
5 reactions and 3 genes.
The model file names no subsystems; reactions are grouped by the subsystem or pathway that their identifiers have in BiGG, VMH, KEGG or MetaCyc, so a group may be only a fragment of its pathway.

- Phosphate + Maltose <=> beta-D-Glucose 1-phosphate + D-Glucose in the cytosol. Maltose:phosphate 1-beta-D-glucosyltransferase (EC 2.4.1.8), encoded by WP_265659218.1.
- Maltose + Maltotetraose <=> D-Glucose + Maltopentaose in the cytosol. Amylomaltase (maltotetraose) (EC 2.4.1.25, 2.4.1.8, 3.2.1.20), encoded by malQ [WP_014294812.1].
- Maltose + Maltopentaose <=> Maltohexaose + D-Glucose in the cytosol. Amylomaltase (maltopentaose) (EC 2.4.1.25, 2.4.1.8, 3.2.1.20), encoded by malQ [WP_014294812.1].
- Amylotriose + Maltose <=> D-Glucose + Maltotetraose in the cytosol. Amylomaltase (maltotriose) (EC 2.4.1.25, 2.4.1.8, 3.2.1.20), encoded by malQ [WP_014294812.1].
- Phosphate + Sucrose <=> D-Fructose + Glucose-1-phosphate in the cytosol. sucrose:phosphate alpha-D-glucosyltransferase (EC 2.4.1.7), encoded by WP_265643895.1.